WholeCellRBC (SBRG/MASSpy): Transport
Organism: an organism or community that the file does not name
1 reaction.
The model file names no subsystems; reactions are grouped by the subsystem or pathway that their identifiers have in BiGG, VMH, KEGG or MetaCyc, so a group may be only a fragment of its pathway.

Boundary reactions, cytosol, both ways: Potassium.